ethanolamine utilization in Streptococcus constellatus subsp. constellatus
Subsystem of Generated by homology with MetaCyc database (JunGeng/Microbiota-D3), a genome-scale metabolic model of Streptococcus constellatus subsp. constellatus. It holds 4 reactions and 3 genes.

- ethanol + NAD+ <-> acetaldehyde + NADH + H+ in the system. alcohol dehydrogenase;ethanol dehydrogenase;NAD-dependent alcohol dehydrogenase;ethanol:NAD+ oxidoreductase (EC 1.1.1.1), encoded by adhE [WP_006270399.1].
- acetaldehyde + coenzyme A + NAD+ <-> acetyl-CoA + NADH + H+ in the system. acetaldehyde dehydrogenase (acylating);acetaldehyde dehydrogenase (acetylating);acylating aldehyde dehydrogenase (EC 1.2.1.10), encoded by adhE [WP_006270399.1].
- acetyl-CoA + phosphate <-> acetyl phosphate + coenzyme A in the system. phosphate acetyltransferase;phosphotransacetylase (EC 2.3.1.8), encoded by pta [WP_006270569.1].
- acetate + ATP <-> acetyl phosphate + ADP in the system. acetate kinase (EC 2.7.2.1), encoded by I6J13_RS05900 [WP_006269979.1].